Benzoate degradation in Rhodopseudomonas palustris (strain BisB18)
Subsystem of Path2Models BMID000000140581, a genome-scale metabolic model of Rhodopseudomonas palustris (strain BisB18). It holds 21 reactions and 64 genes.
The model assigns no subsystems; reactions are grouped by the KEGG pathway of their KEGG reaction, so a group may be only a fragment of its pathway. Arrows are two-way because the pipeline did not curate directions.

1. (S)-3-Hydroxybutanoyl-CoA hydro-lyase (MNXR1863_i), EC 4.2.1.-, 4.2.1.116, 4.2.1.17, 4.2.1.55
   H2O + crotonoyl-CoA(4-) ⇌ (S)-3-hydroxybutanoyl-CoA(4-)  (intracellular)
   Genes: RPC_0344 or RPC_0735 or RPC_1036 or RPC_1738 or RPC_3092 or RPC_0858 or MetaCyc_GH3E_559_MONOMER or MetaCyc_GH3E_641_MONOMER or MetaCyc_GH3E_695_MONOMER or MetaCyc_GH3E_864_MONOMER or MetaCyc_GH3E_870_MONOMER or MetaCyc_GH3E_1049_MONOMER or MetaCyc_GH3E_1168_MONOMER or MetaCyc_GH3E_1761_MONOMER or MetaCyc_GH3E_2228_MONOMER or MetaCyc_GH3E_2728_MONOMER or MetaCyc_GH3E_4547_MONOMER

2. (S)-3-Hydroxybutanoyl-CoA:NADP+ oxidoreductase (MNXR5688_i), EC 1.1.1.157, 1.1.1.35
   H(+) + acetoacetyl-CoA(4-) + NADPH ⇌ (S)-3-hydroxybutanoyl-CoA(4-) + NADP(+)  (intracellular)
   Genes: RPC_4878 or RPC_0735 or RPC_2226

3. Acetyl-CoA:acetyl-CoA C-acetyltransferase (MNXR341_i), EC 2.3.1.16, 2.3.1.9
   CoA + acetoacetyl-CoA(4-) ⇌ 2 acetyl-CoA(4-)  (intracellular)
   Genes: RPC_0504 or RPC_0636 or RPC_0641 or RPC_0736 or RPC_0832 or RPC_1050 or RPC_2005 or RPC_2194 or RPC_2228 or RPC_3100

4. R05586 (MNXR16213_i), EC 2.3.1.-
   CoA + 3-oxopimeloyl-CoA(5-) ⇌ acetyl-CoA(4-) + glutaryl-CoA(5-)  (intracellular)
   Genes: RPC_4433

5. acetaldehyde:NAD+ oxidoreductase (CoA-acetylating) (MNXR353_i), EC 1.2.1.10
   H(+) + NADH(2-) + acetyl-CoA(4-) ⇌ CoA + acetaldehyde + NAD(+)  (intracellular)
   Genes: RPC_4481 or MetaCyc_GH3E_695_MONOMER or MetaCyc_GH3E_865_MONOMER or MetaCyc_GH3E_1188_MONOMER or MetaCyc_GH3E_3233_MONOMER or MetaCyc_GH3E_3845_MONOMER

6. benzene,NADH:oxygene 1,2-oxidoreductase (MNXR7517_i), EC 1.14.12.3
   H(+) + NADH(2-) + benzene + dioxygen ⇌ cis-1,2-dihydrobenzene-1,2-diol + NAD(+)  (intracellular)
   Genes: RPC_1647

7. R05582 (MNXR59883_i), EC 1.1.1.-
   H(+) + NADH(2-) + 2-ketocyclohexane-1-carboxyl-CoA ⇌ 2-hydroxy-cyclohexane-1-carboxyl-CoA + NAD(+)  (intracellular)
   Genes: RPC_1032

8. R05592 (MNXR59886_i), EC 3.1.2.-
   H2O + 2-ketocyclohexane-1-carboxyl-CoA ⇌ H(+) + pimeloyl-CoA(5-)  (intracellular)
   Genes: RPC_1033

9. R05619 (MNXR59900_i), EC 1.3.-.-
   AH2 + cyclohex-1-ene-1-carboxyl-CoA ⇌ cyclohexane-1-carboxyl-CoA + an oxidized electron acceptor  (intracellular)
   Genes: RPC_1034 or MetaCyc_GH3E_1047_MONOMER

10. R05620 (MNXR59901_i), EC 6.2.1.-
   diphosphate(3-) + AMP + cyclohexane-1-carboxyl-CoA ⇌ CoA + ATP + cyclohexanecarboxylate  (intracellular)
   Genes: RPC_1035

11. 4-Hydroxybenzoate:CoA ligase (AMP-forming) (MNXR8588_i), EC 6.2.1.27
   diphosphate(3-) + AMP + 4-hydroxybenzoyl-CoA(4-) ⇌ CoA + 4-hydroxybenzoate + ATP  (intracellular)
   Genes: RPC_1016

12. 4-Hydroxybenzoyl-CoA hydrolase (MNXR232_i), EC 3.1.2.23
   H2O + 4-hydroxybenzoyl-CoA(4-) ⇌ H(+) + CoA + 4-hydroxybenzoate  (intracellular)
   Genes: RPC_1016 or MetaCyc_GH3E_1948_MONOMER or MetaCyc_GH3E_4870_MONOMER

13. benzoyl-CoA:acceptor oxidoreductase (MNXR56609_i), EC 1.3.7.9
   2 H(+) + reduced ferredoxin + 4-hydroxybenzoyl-CoA(4-) ⇌ oxidized ferredoxin + H2O + benzoyl-CoA  (intracellular)
   Genes: RPC_1013 or RPC_1014 or RPC_1015

14. benzoate:CoA ligase (AMP-forming) (MNXR9744_i), EC 6.2.1.25
   diphosphate(3-) + AMP + benzoyl-CoA ⇌ CoA + benzoate + ATP  (intracellular)
   Genes: RPC_1016 or RPC_1025 or MetaCyc_GH3E_1029_MONOMER or MetaCyc_GH3E_1038_MONOMER

15. cyclohexa-1,5-diene-1-carbonyl-CoA:ferredoxin oxidoreductase (aromatizing, ATP-forming) (MNXR6348_i), EC 1.3.7.8
   reduced ferredoxin + 2 H2O + benzoyl-CoA + 2 ATP ⇌ cyclohexa-1,5-diene-1-carbonyl-CoA(4-) + oxidized ferredoxin + 2 ADP + 2 phosphate  (intracellular)
   Genes: RPC_1026 or RPC_1027 or RPC_1028 or RPC_1029 or MetaCyc_GH3E_1039_MONOMER or MetaCyc_GH3E_1040_MONOMER or MetaCyc_GH3E_1041_MONOMER or MetaCyc_GH3E_1042_MONOMER

16. Catechol:oxygen 1,2-oxidoreductase(decyclizing) (MNXR1048_i), EC 1.13.11.1
   2 H(+) + cis,cis-muconate ⇌ catechol + dioxygen  (intracellular)
   Genes: MetaCyc_GH3E_3236_MONOMER

17. 2,5-Dihydro-5-oxofuran-2-acetate lyase (decyclizing) (MNXR3656_i), EC 5.5.1.1
   H(+) + cis,cis-muconate ⇌ 5-oxo-2,5-dihydro-2-furylacetate  (intracellular)

18. 5-oxo-2,5-dihydrofuran-2-acetate delta3-delat2-isomerase (MNXR3657_i), EC 5.3.3.4
   5-oxo-2,5-dihydro-2-furylacetate ⇌ 5-oxo-4,5-dihydro-2-furylacetate  (intracellular)

19. 4-carboxymethylbut-3-en-4-olide enol-lactonohydrolase (MNXR4008_i), EC 3.1.1.24
   H2O + 5-oxo-4,5-dihydro-2-furylacetate ⇌ H(+) + 3-oxoadipate  (intracellular)
   Genes: RPC_1629 or MetaCyc_GH3E_1652_MONOMER

20. Succinyl-CoA:3-oxoadipate CoA-transferase (MNXR184_i), EC 2.8.3.6
   3-oxoadipate + succinyl-CoA(5-) ⇌ 3-oxoadipyl-CoA(5-) + succinate(2-)  (intracellular)
   Genes: RPC_1076 or RPC_1077

21. R03966 (MNXR59574_i), EC 5.3.2.-, 5.3.2.6
   (3E)-2-oxohex-3-enedioate ⇌ (3E)-2-oxohex-3-enedioate  (intracellular)
   Genes: RPC_0911